# Biosynthesis of secondary metabolites - Tepidimonas taiwanensis (part 1 of 2)
KEGG pathway ttw01110
Organism: Tepidimonas taiwanensis (Prokaryotes > Bacteria > Betaproteobacteria > Tepidimonas)
Genes are placed on KEGG's reference pathway by orthology. The organism may not use every step.
Class: Pathway map

Valine/isoleucine biosynthesis, pyruvate => valine / 2-oxobutanoate => isoleucine (module M00019, complete in this genome):
1) Pyruvate <=> (S)-2-Acetolactate. (S)-2-Acetolactate + CO2 <=> 2 Pyruvate (R00226, EC 2.2.1.6). Catalysed by acetolactate synthase I/II/III large subunit: LCC91_04295; acetolactate synthase I/III small subunit: ilvN (LCC91_04300).
2) (S)-2-Acetolactate <=> 3-Hydroxy-3-methyl-2-oxobutanoic acid (R05071, EC 1.1.1.86). Catalysed by ketol-acid reductoisomerase: ilvC (LCC91_04305).
3) 3-Hydroxy-3-methyl-2-oxobutanoic acid <=> (R)-2,3-Dihydroxy-3-methylbutanoate. (R)-2,3-Dihydroxy-3-methylbutanoate + NADP+ <=> 3-Hydroxy-3-methyl-2-oxobutanoic acid + NADPH + H+ (R04440, EC 1.1.1.86). Catalysed by ketol-acid reductoisomerase: ilvC.
* Alternative to steps 2-3: (S)-2-Acetolactate => (R)-2,3-Dihydroxy-3-methylbutanoate. (R)-2,3-Dihydroxy-3-methylbutanoate + NADP+ <=> (S)-2-Acetolactate + NADPH + H+ (R04439, EC 1.1.1.86). Catalysed by ketol-acid reductoisomerase: ilvC.
4) (R)-2,3-Dihydroxy-3-methylbutanoate <=> 3-Methyl-2-oxobutanoic acid. (R)-2,3-Dihydroxy-3-methylbutanoate <=> 3-Methyl-2-oxobutanoic acid + H2O (R04441, EC 4.2.1.9). Catalysed by dihydroxy-acid dehydratase: ilvD (LCC91_09105).
5) 3-Methyl-2-oxobutanoic acid <=> L-Valine. L-Valine + 2-Oxoglutarate <=> 3-Methyl-2-oxobutanoic acid + L-Glutamate (R01214, EC 2.6.1.42). Catalysed by branched-chain amino acid aminotransferase: LCC91_07410.
6) New starting compound: 2-Oxobutanoate <=> (S)-2-Aceto-2-hydroxybutanoate. Pyruvate + 2-Oxobutanoate <=> (S)-2-Aceto-2-hydroxybutanoate + CO2 (R08648, EC 2.2.1.6). Catalysed by acetolactate synthase I/II/III large subunit: LCC91_04295; acetolactate synthase I/III small subunit: ilvN.
7) (S)-2-Aceto-2-hydroxybutanoate <=> (R)-3-Hydroxy-3-methyl-2-oxopentanoate (R05069, EC 1.1.1.86). Catalysed by ketol-acid reductoisomerase: ilvC.
8) (R)-3-Hydroxy-3-methyl-2-oxopentanoate <=> (R)-2,3-Dihydroxy-3-methylpentanoate. (R)-2,3-Dihydroxy-3-methylpentanoate + NADP+ <=> (R)-3-Hydroxy-3-methyl-2-oxopentanoate + NADPH + H+ (R05068, EC 1.1.1.86). Catalysed by ketol-acid reductoisomerase: ilvC.
9) (R)-2,3-Dihydroxy-3-methylpentanoate <=> (S)-3-Methyl-2-oxopentanoic acid. (R)-2,3-Dihydroxy-3-methylpentanoate <=> (S)-3-Methyl-2-oxopentanoic acid + H2O (R05070, EC 4.2.1.9). Catalysed by dihydroxy-acid dehydratase: ilvD.
10) (S)-3-Methyl-2-oxopentanoic acid <=> L-Isoleucine. L-Isoleucine + 2-Oxoglutarate <=> (S)-3-Methyl-2-oxopentanoic acid + L-Glutamate (R02199, EC 2.6.1.42). Catalysed by branched-chain amino acid aminotransferase: LCC91_07410.

Histidine biosynthesis, PRPP => histidine (module M00026, complete in this genome):
1) 5-Phospho-alpha-D-ribose 1-diphosphate <=> 1-(5-Phospho-D-ribosyl)-ATP. 1-(5-Phospho-D-ribosyl)-ATP + Diphosphate <=> ATP + 5-Phospho-alpha-D-ribose 1-diphosphate (R01071, EC 2.4.2.17). Catalysed by ATP phosphoribosyltransferase: hisG (LCC91_10115); ATP phosphoribosyltransferase regulatory subunit: LCC91_04140.
2) 1-(5-Phospho-D-ribosyl)-ATP <=> Phosphoribosyl-AMP. 1-(5-Phospho-D-ribosyl)-ATP + H2O <=> Phosphoribosyl-AMP + Diphosphate (R04035, EC 3.6.1.31). Catalysed by phosphoribosyl-ATP pyrophosphohydrolase: LCC91_10075.
3) Phosphoribosyl-AMP <=> 5-(5-Phospho-D-ribosylaminoformimino)-1-(5-phosphoribosyl)-imidazole-4-carboxamide. Phosphoribosyl-AMP + H2O <=> 5-(5-Phospho-D-ribosylaminoformimino)-1-(5-phosphoribosyl)-imidazole-4-carboxamide (R04037, EC 3.5.4.19). Catalysed by phosphoribosyl-AMP cyclohydrolase: hisI (LCC91_10080).
4) 5-(5-Phospho-D-ribosylaminoformimino)-1-(5-phosphoribosyl)-imidazole-4-carboxamide <=> N-(5'-Phospho-D-1'-ribulosylformimino)-5-amino-1-(5''-phospho-D-ribosyl)-4-imidazolecarboxamide (R04640, EC 5.3.1.16). Catalysed by phosphoribosylformimino-5-aminoimidazole carboxamide ribotide isomerase: hisA (LCC91_10090).
5) N-(5'-Phospho-D-1'-ribulosylformimino)-5-amino-1-(5''-phospho-D-ribosyl)-4-imidazolecarboxamide <=> D-erythro-1-(Imidazol-4-yl)glycerol 3-phosphate. N-(5'-Phospho-D-1'-ribulosylformimino)-5-amino-1-(5''-phospho-D-ribosyl)-4-imidazolecarboxamide + L-Glutamine <=> D-erythro-1-(Imidazol-4-yl)glycerol 3-phosphate + 1-(5'-Phosphoribosyl)-5-amino-4-imidazolecarboxamide + L-Glutamate (R04558, EC 4.3.2.10). Catalysed by imidazole glycerol-phosphate synthase subunit HisF: hisF (LCC91_10085); imidazole glycerol-phosphate synthase subunit HisH: hisH (LCC91_10095).
6) D-erythro-1-(Imidazol-4-yl)glycerol 3-phosphate <=> 3-(Imidazol-4-yl)-2-oxopropyl phosphate. D-erythro-1-(Imidazol-4-yl)glycerol 3-phosphate <=> 3-(Imidazol-4-yl)-2-oxopropyl phosphate + H2O (R03457, EC 4.2.1.19). Catalysed by imidazoleglycerol-phosphate dehydratase: hisB (LCC91_10100).
7) 3-(Imidazol-4-yl)-2-oxopropyl phosphate <=> L-Histidinol phosphate. L-Histidinol phosphate + 2-Oxoglutarate <=> 3-(Imidazol-4-yl)-2-oxopropyl phosphate + L-Glutamate (R03243, EC 2.6.1.9). Catalysed by histidinol-phosphate aminotransferase: LCC91_06050, hisC (LCC91_10105).
8) L-Histidinol phosphate <=> L-Histidinol. L-Histidinol phosphate + H2O <=> L-Histidinol + Orthophosphate (R03013, EC 3.1.3.15). Catalysed by histidinol-phosphatase: LCC91_09895.
9) L-Histidinol <=> L-Histidinal. L-Histidinol + NAD+ <=> L-Histidinal + NADH + H+ (R03012, EC 1.1.1.23). Catalysed by histidinol dehydrogenase: hisD (LCC91_10110).
10) L-Histidinal <=> L-Histidine. L-Histidinal + H2O + NAD+ <=> L-Histidine + NADH + H+ (R01163, EC 1.1.1.23). Catalysed by histidinol dehydrogenase: hisD.

Heme biosynthesis, plants and bacteria, glutamate => heme (module M00121, complete in this genome):
1) L-Glutamate <=> L-Glutamyl-tRNA(Glu). tRNA(Glu) + L-Glutamate + ATP <=> L-Glutamyl-tRNA(Glu) + Diphosphate + AMP (R05578, EC 6.1.1.17). Catalysed by glutamyl-tRNA synthetase: gltX (LCC91_06585).
2) L-Glutamyl-tRNA(Glu) <=> (S)-4-Amino-5-oxopentanoate. L-Glutamyl-tRNA(Glu) + NADPH + H+ <=> (S)-4-Amino-5-oxopentanoate + tRNA(Glu) + NADP+ (R04109, EC 1.2.1.70). Catalysed by glutamyl-tRNA reductase: hemA (LCC91_01045).
3) (S)-4-Amino-5-oxopentanoate <=> 5-Aminolevulinate. 5-Aminolevulinate <=> (S)-4-Amino-5-oxopentanoate (R02272, EC 5.4.3.8). Catalysed by glutamate-1-semialdehyde 2,1-aminomutase: hemL (LCC91_09615), LCC91_12155.
4) 5-Aminolevulinate <=> Porphobilinogen. 2 5-Aminolevulinate <=> Porphobilinogen + 2 H2O (R00036, EC 4.2.1.24). Catalysed by porphobilinogen synthase: hemB (LCC91_12540).
5) Porphobilinogen <=> Hydroxymethylbilane. 4 Porphobilinogen + H2O <=> Hydroxymethylbilane + 4 Ammonia (R00084, EC 2.5.1.61). Catalysed by hydroxymethylbilane synthase: hemC (LCC91_07550).
6) Hydroxymethylbilane <=> Uroporphyrinogen III. Hydroxymethylbilane <=> Uroporphyrinogen III + H2O (R03165, EC 4.2.1.75). Catalysed by uroporphyrinogen-III synthase: LCC91_07545.
7) Uroporphyrinogen III <=> Coproporphyrinogen III. Uroporphyrinogen III <=> Coproporphyrinogen III + 4 CO2 (R03197, EC 4.1.1.37). Catalysed by uroporphyrinogen decarboxylase: hemE (LCC91_12965).
8) Coproporphyrinogen III <=> Protoporphyrinogen IX. Coproporphyrinogen III + Oxygen <=> Protoporphyrinogen IX + 2 CO2 + 2 H2O (R03220, EC 1.3.3.3). Catalysed by coproporphyrinogen III oxidase: hemF (LCC91_02275). Alternatively: Coproporphyrinogen III + 2 S-Adenosyl-L-methionine <=> Protoporphyrinogen IX + 2 CO2 + 2 L-Methionine + 2 5'-Deoxyadenosine (R06895, EC 1.3.98.3). Catalysed by oxygen-independent coproporphyrinogen III oxidase: hemN (LCC91_09030).
9) Protoporphyrinogen IX => Protoporphyrin. Protoporphyrinogen IX + 3 Acceptor <=> Protoporphyrin + 3 Reduced acceptor (R12605, EC 1.3.99.-). Catalysed by protoporphyrinogen IX oxidase: LCC91_11130.
10) Protoporphyrin <=> Heme. Protoporphyrin + Fe2+ <=> Heme + 2 H+ (R00310, EC 4.98.1.1). Catalysed by protoporphyrin/coproporphyrin ferrochelatase: hemH (LCC91_06930).

Riboflavin biosynthesis, plants and bacteria, GTP => riboflavin/FMN/FAD (module M00125, complete in this genome):
1) GTP <=> 2,5-Diamino-6-(5-phospho-D-ribosylamino)pyrimidin-4(3H)-one. GTP + 4 H2O <=> Formate + 2,5-Diamino-6-(5-phospho-D-ribosylamino)pyrimidin-4(3H)-one + 2 Orthophosphate (R00425, EC 3.5.4.25). Catalysed by 3,4-dihydroxy 2-butanone 4-phosphate synthase / GTP cyclohydrolase II: LCC91_08615.
2) 2,5-Diamino-6-(5-phospho-D-ribosylamino)pyrimidin-4(3H)-one <=> 5-Amino-6-(5'-phosphoribosylamino)uracil. 2,5-Diamino-6-(5-phospho-D-ribosylamino)pyrimidin-4(3H)-one + H2O <=> 5-Amino-6-(5'-phosphoribosylamino)uracil + Ammonia (R03459, EC 3.5.4.26). Catalysed by diaminohydroxyphosphoribosylaminopyrimidine deaminase / 5-amino-6-(5-phosphoribosylamino)uracil reductase: ribD (LCC91_08695).
3) 5-Amino-6-(5'-phosphoribosylamino)uracil <=> 5-Amino-6-(5'-phospho-D-ribitylamino)uracil. 5-Amino-6-(5'-phospho-D-ribitylamino)uracil + NADP+ <=> 5-Amino-6-(5'-phosphoribosylamino)uracil + NADPH + H+ (R03458, EC 1.1.1.193). Catalysed by diaminohydroxyphosphoribosylaminopyrimidine deaminase / 5-amino-6-(5-phosphoribosylamino)uracil reductase: ribD.
4) 5-Amino-6-(5'-phospho-D-ribitylamino)uracil <=> 5-Amino-6-(1-D-ribitylamino)uracil. 5-Amino-6-(5'-phospho-D-ribitylamino)uracil + H2O <=> 5-Amino-6-(1-D-ribitylamino)uracil + Orthophosphate (R07280, EC 3.1.3.104). Catalysed by FMN hydrolase / 5-amino-6-(5-phospho-D-ribitylamino)uracil phosphatase: LCC91_06925.
5) New starting compound: D-Ribulose 5-phosphate <=> L-3,4-Dihydroxybutan-2-one 4-phosphate. D-Ribulose 5-phosphate <=> L-3,4-Dihydroxybutan-2-one 4-phosphate + Formate (R07281, EC 4.1.99.12). Catalysed by 3,4-dihydroxy 2-butanone 4-phosphate synthase / GTP cyclohydrolase II: LCC91_08615.
6) 5-Amino-6-(1-D-ribitylamino)uracil + L-3,4-Dihydroxybutan-2-one 4-phosphate <=> 6,7-Dimethyl-8-(D-ribityl)lumazine. 5-Amino-6-(1-D-ribitylamino)uracil + L-3,4-Dihydroxybutan-2-one 4-phosphate <=> 6,7-Dimethyl-8-(D-ribityl)lumazine + 2 H2O + Orthophosphate (R04457, EC 2.5.1.78). Catalysed by 6,7-dimethyl-8-ribityllumazine synthase: ribH (LCC91_08620).
7) 6,7-Dimethyl-8-(D-ribityl)lumazine <=> Riboflavin. 2 6,7-Dimethyl-8-(D-ribityl)lumazine <=> Riboflavin + 5-Amino-6-(1-D-ribitylamino)uracil (R00066, EC 2.5.1.9). Catalysed by riboflavin synthase: LCC91_08610.
8) Riboflavin <=> FMN. ATP + Riboflavin <=> ADP + FMN (R00549, EC 2.7.1.26). Catalysed by riboflavin kinase / FMN adenylyltransferase: LCC91_09210.
9) FMN <=> FAD. ATP + FMN <=> Diphosphate + FAD (R00161, EC 2.7.7.2). Catalysed by riboflavin kinase / FMN adenylyltransferase: LCC91_09210.

Ubiquinone biosynthesis, O2-independent, prokaryotes, chorismate (+ polyprenyl-PP) => ubiquinol (module M00989, complete in this genome):
1) Chorismate <=> 4-Hydroxybenzoate. 4-Hydroxybenzoate + Pyruvate <=> Chorismate (R01302, EC 4.1.3.40). Catalysed by chorismate lyase: LCC91_03595.
2) 4-Hydroxybenzoate + all-trans-Polyprenyl diphosphate <=> 4-Hydroxy-3-polyprenylbenzoate. all-trans-Polyprenyl diphosphate + 4-Hydroxybenzoate <=> 4-Hydroxy-3-polyprenylbenzoate + Diphosphate (R05000, EC 2.5.1.39). Catalysed by 4-hydroxybenzoate polyprenyltransferase: ubiA (LCC91_12665).
3) 4-Hydroxy-3-polyprenylbenzoate <=> 2-Polyprenylphenol. 2-Polyprenylphenol + CO2 <=> 4-Hydroxy-3-polyprenylbenzoate (R04985, EC 4.1.1.98). Catalysed by 4-hydroxy-3-polyprenylbenzoate decarboxylase: LCC91_04745; flavin prenyltransferase: LCC91_04750.
4) 2-Polyprenylphenol <=> 2-Polyprenyl-6-hydroxyphenol. 2-Polyprenylphenol + Prephenate + Acceptor <=> 2-Polyprenyl-6-hydroxyphenol + Phenylpyruvate + CO2 + Reduced acceptor (R13439, EC 1.97.1.15). Catalysed by 2-(all-trans-polyprenyl)phenol 6-hydroxylase (prephenate) UbiU: LCC91_04770; 2-(all-trans-polyprenyl)phenol 6-hydroxylase (prephenate) UbiV: LCC91_04765.
5) 2-Polyprenyl-6-hydroxyphenol <=> 2-Polyprenyl-6-methoxyphenol. 2-Polyprenyl-6-hydroxyphenol + S-Adenosyl-L-methionine <=> 2-Polyprenyl-6-methoxyphenol + S-Adenosyl-L-homocysteine (R08769, EC 2.1.1.222). Catalysed by 2-polyprenyl-6-hydroxyphenyl methylase / 3-demethylubiquinone-9 3-methyltransferase: ubiG (LCC91_02700).
6) 2-Polyprenyl-6-methoxyphenol <=> 2-Methoxy-6-all-trans-polyprenyl-1,4-benzoquinol. 2-Polyprenyl-6-methoxyphenol + Prephenate + Acceptor <=> 2-Methoxy-6-all-trans-polyprenyl-1,4-benzoquinol + Phenylpyruvate + CO2 + Reduced acceptor (R13440, EC 1.97.1.15). Catalysed by 2-(all-trans-polyprenyl)phenol 6-hydroxylase (prephenate) UbiU: LCC91_04770; 2-(all-trans-polyprenyl)phenol 6-hydroxylase (prephenate) UbiV: LCC91_04765.
7) 2-Methoxy-6-all-trans-polyprenyl-1,4-benzoquinol <=> 5-Methoxy-2-methyl-3-(all-trans-polyprenyl)benzene-1,4-diol. S-Adenosyl-L-methionine + 2-Methoxy-6-all-trans-polyprenyl-1,4-benzoquinol <=> S-Adenosyl-L-homocysteine + 5-Methoxy-2-methyl-3-(all-trans-polyprenyl)benzene-1,4-diol (R09737, EC 2.1.1.201). Catalysed by demethylmenaquinone methyltransferase / 2-methoxy-6-polyprenyl-1,4-benzoquinol methylase: LCC91_01070.
8) 5-Methoxy-2-methyl-3-(all-trans-polyprenyl)benzene-1,4-diol <=> 3-Demethylubiquinol. 5-Methoxy-2-methyl-3-(all-trans-polyprenyl)benzene-1,4-diol + Prephenate + Acceptor <=> 3-Demethylubiquinol + Phenylpyruvate + CO2 + Reduced acceptor (R13441, EC 1.97.1.15). Catalysed by 2-(all-trans-polyprenyl)phenol 6-hydroxylase (prephenate) UbiU: LCC91_04770; 2-(all-trans-polyprenyl)phenol 6-hydroxylase (prephenate) UbiV: LCC91_04765.
9) 3-Demethylubiquinol <=> Ubiquinol. S-Adenosyl-L-methionine + 3-Demethylubiquinol <=> S-Adenosyl-L-homocysteine + Ubiquinol (R12657, EC 2.1.1.64). Catalysed by 2-polyprenyl-6-hydroxyphenyl methylase / 3-demethylubiquinone-9 3-methyltransferase: ubiG.

Shikimate pathway, phosphoenolpyruvate + erythrose-4P => chorismate (module M00022, complete in this genome):
1) Phosphoenolpyruvate + D-Erythrose 4-phosphate <=> 2-Dehydro-3-deoxy-D-arabino-heptonate 7-phosphate. Phosphoenolpyruvate + D-Erythrose 4-phosphate + H2O <=> 2-Dehydro-3-deoxy-D-arabino-heptonate 7-phosphate + Orthophosphate (R01826, EC 2.5.1.54). Catalysed by 3-deoxy-7-phosphoheptulonate synthase: LCC91_10740.
2) 2-Dehydro-3-deoxy-D-arabino-heptonate 7-phosphate <=> 3-Dehydroquinate. 2-Dehydro-3-deoxy-D-arabino-heptonate 7-phosphate <=> 3-Dehydroquinate + Orthophosphate (R03083, EC 4.2.3.4). Catalysed by 3-dehydroquinate synthase: aroB (LCC91_10195).
3) 3-Dehydroquinate <=> 3-Dehydroshikimate. 3-Dehydroquinate <=> 3-Dehydroshikimate + H2O (R03084, EC 4.2.1.10). Catalysed by 3-dehydroquinate dehydratase II: aroQ (LCC91_00095).
4) 3-Dehydroshikimate <=> Shikimate. Shikimate + NADP+ <=> 3-Dehydroshikimate + NADPH + H+ (R02413, EC 1.1.1.25). Catalysed by shikimate dehydrogenase: aroE (LCC91_06985).
5) Shikimate <=> Shikimate 3-phosphate. ATP + Shikimate <=> ADP + Shikimate 3-phosphate (R02412, EC 2.7.1.71). Catalysed by shikimate kinase: LCC91_10200.
6) Shikimate 3-phosphate <=> 5-O-(1-Carboxyvinyl)-3-phosphoshikimate. Phosphoenolpyruvate + Shikimate 3-phosphate <=> Orthophosphate + 5-O-(1-Carboxyvinyl)-3-phosphoshikimate (R03460, EC 2.5.1.19). Catalysed by 3-phosphoshikimate 1-carboxyvinyltransferase: LCC91_02670.
7) 5-O-(1-Carboxyvinyl)-3-phosphoshikimate <=> Chorismate. 5-O-(1-Carboxyvinyl)-3-phosphoshikimate <=> Chorismate + Orthophosphate (R01714, EC 4.2.3.5). Catalysed by chorismate synthase: aroC (LCC91_01985).

Tryptophan biosynthesis, chorismate => tryptophan (module M00023, complete in this genome):
1) Chorismate <=> Anthranilate. Chorismate + Ammonia <=> Anthranilate + Pyruvate + H2O (R00985, EC 4.1.3.27). Catalysed by anthranilate synthase component I: trpE (LCC91_13235); anthranilate synthase component II: LCC91_13240. Alternatively: Chorismate + L-Glutamine <=> Anthranilate + Pyruvate + L-Glutamate (R00986, EC 4.1.3.27). Catalysed by anthranilate synthase component I: trpE; anthranilate synthase component II: LCC91_13240.
2) Anthranilate <=> N-(5-Phospho-D-ribosyl)anthranilate. N-(5-Phospho-D-ribosyl)anthranilate + Diphosphate <=> Anthranilate + 5-Phospho-alpha-D-ribose 1-diphosphate (R01073, EC 2.4.2.18). Catalysed by anthranilate phosphoribosyltransferase: trpD (LCC91_13245).
3) N-(5-Phospho-D-ribosyl)anthranilate <=> 1-(2-Carboxyphenylamino)-1-deoxy-D-ribulose 5-phosphate (R03509, EC 5.3.1.24). Catalysed by phosphoribosylanthranilate isomerase: LCC91_09720.
4) 1-(2-Carboxyphenylamino)-1-deoxy-D-ribulose 5-phosphate <=> Indoleglycerol phosphate. 1-(2-Carboxyphenylamino)-1-deoxy-D-ribulose 5-phosphate <=> Indoleglycerol phosphate + CO2 + H2O (R03508, EC 4.1.1.48). Catalysed by indole-3-glycerol phosphate synthase: trpC (LCC91_13250).
5) Indoleglycerol phosphate <=> L-Tryptophan. L-Serine + Indoleglycerol phosphate <=> L-Tryptophan + D-Glyceraldehyde 3-phosphate + H2O (R02722, EC 4.2.1.20). Catalysed by tryptophan synthase alpha chain: trpA (LCC91_09730); tryptophan synthase beta chain: trpB (LCC91_09725); tryptophan synthase beta chain: LCC91_04405.

Glyoxylate cycle (module M00012, complete in this genome):
1) Acetyl-CoA + Oxaloacetate <=> Citrate. Citrate + CoA <=> Acetyl-CoA + H2O + Oxaloacetate (R00351, EC 2.3.3.1). Catalysed by citrate synthase: gltA (LCC91_09675).
2) Citrate <=> cis-Aconitate. Citrate <=> cis-Aconitate + H2O (R01325, EC 4.2.1.3). Catalysed by aconitate hydratase 2 / 2-methylisocitrate dehydratase: acnB (LCC91_09630).
3) cis-Aconitate <=> Isocitrate. Isocitrate <=> cis-Aconitate + H2O (R01900, EC 4.2.1.3). Catalysed by aconitate hydratase 2 / 2-methylisocitrate dehydratase: acnB.
4) Isocitrate <=> Glyoxylate. Isocitrate <=> Succinate + Glyoxylate (R00479, EC 4.1.3.1). Catalysed by isocitrate/methylisocitrate lyase: aceA (LCC91_07150).
5) Acetyl-CoA + Glyoxylate <=> (S)-Malate. (S)-Malate + CoA <=> Acetyl-CoA + H2O + Glyoxylate (R00472, EC 2.3.3.9). Catalysed by malate synthase: LCC91_12520.
6) (S)-Malate <=> Oxaloacetate. (S)-Malate + NAD+ <=> Oxaloacetate + NADH + H+ (R00342, EC 1.1.1.37). Catalysed by malate dehydrogenase: LCC91_09640.

Threonine biosynthesis, aspartate => homoserine => threonine (module M00018, complete in this genome):
1) L-Aspartate <=> 4-Phospho-L-aspartate. ATP + L-Aspartate <=> ADP + 4-Phospho-L-aspartate (R00480, EC 2.7.2.4). Catalysed by aspartate kinase: LCC91_02165.
2) 4-Phospho-L-aspartate <=> L-Aspartate 4-semialdehyde. L-Aspartate 4-semialdehyde + Orthophosphate + NADP+ <=> 4-Phospho-L-aspartate + NADPH + H+ (R02291, EC 1.2.1.11). Catalysed by aspartate-semialdehyde dehydrogenase: asd (LCC91_09705).
3) L-Aspartate 4-semialdehyde <=> L-Homoserine. L-Homoserine + NAD+ <=> L-Aspartate 4-semialdehyde + NADH + H+ (R01773, EC 1.1.1.3). Catalysed by homoserine dehydrogenase: LCC91_03840. Alternatively: L-Homoserine + NADP+ <=> L-Aspartate 4-semialdehyde + NADPH + H+ (R01775, EC 1.1.1.3). Catalysed by homoserine dehydrogenase: LCC91_03840.
4) L-Homoserine <=> O-Phospho-L-homoserine. ATP + L-Homoserine <=> ADP + O-Phospho-L-homoserine (R01771, EC 2.7.1.39). Catalysed by homoserine kinase type II: LCC91_06350.
5) O-Phospho-L-homoserine <=> L-Threonine. O-Phospho-L-homoserine + H2O <=> L-Threonine + Orthophosphate (R01466, EC 4.2.3.1). Catalysed by threonine synthase: thrC (LCC91_03845).

Pantothenate biosynthesis, valine/L-aspartate => pantothenate (module M00119, complete in this genome):
1) L-Valine <=> 3-Methyl-2-oxobutanoic acid. Reaction R01214 (LCC91_07410), as in step 5 of module M00019.
2) 3-Methyl-2-oxobutanoic acid <=> 2-Dehydropantoate. 5,10-Methylenetetrahydrofolate + 3-Methyl-2-oxobutanoic acid + H2O <=> Tetrahydrofolate + 2-Dehydropantoate (R01226, EC 2.1.2.11). Catalysed by 3-methyl-2-oxobutanoate hydroxymethyltransferase: panB (LCC91_07170).
3) 2-Dehydropantoate <=> (R)-Pantoate. (R)-Pantoate + NADP+ <=> 2-Dehydropantoate + NADPH + H+ (R02472, EC 1.1.1.169). Catalysed by 2-dehydropantoate 2-reductase: LCC91_00450.
4) New starting compound: L-Aspartate <=> beta-Alanine. L-Aspartate <=> beta-Alanine + CO2 (R00489, EC 4.1.1.11). Catalysed by aspartate 1-decarboxylase: LCC91_11850.
5) (R)-Pantoate + beta-Alanine <=> Pantothenate. ATP + (R)-Pantoate + beta-Alanine <=> AMP + Diphosphate + Pantothenate (R02473, EC 6.3.2.1). Catalysed by pantoate--beta-alanine ligase: panC (LCC91_07175).

Leucine biosynthesis, 2-oxoisovalerate => 2-oxoisocaproate (module M00432, complete in this genome):
1) 3-Methyl-2-oxobutanoic acid + Acetyl-CoA <=> alpha-Isopropylmalate. alpha-Isopropylmalate + CoA <=> Acetyl-CoA + 3-Methyl-2-oxobutanoic acid + H2O (R01213, EC 2.3.3.13). Catalysed by 2-isopropylmalate synthase: LCC91_04315.
2) alpha-Isopropylmalate <=> (2R,3S)-3-Isopropylmalate. alpha-Isopropylmalate <=> 2-Isopropylmaleate + H2O (R03968, EC 4.2.1.33). Catalysed by 3-isopropylmalate/(R)-2-methylmalate dehydratase large subunit: leuC (LCC91_09680); 3-isopropylmalate/(R)-2-methylmalate dehydratase small subunit: leuD (LCC91_09690). Then: (2R,3S)-3-Isopropylmalate <=> 2-Isopropylmaleate + H2O (R04001, EC 4.2.1.33). Catalysed by 3-isopropylmalate/(R)-2-methylmalate dehydratase large subunit: leuC; 3-isopropylmalate/(R)-2-methylmalate dehydratase small subunit: leuD.
3) (2R,3S)-3-Isopropylmalate => 4-Methyl-2-oxopentanoate. (2R,3S)-3-Isopropylmalate + NAD+ <=> (2S)-2-Isopropyl-3-oxosuccinate + NADH + H+ (R04426, EC 1.1.1.85). Catalysed by 3-isopropylmalate dehydrogenase: leuB (LCC91_09695). Then: 4-Methyl-2-oxopentanoate + CO2 <=> (2S)-2-Isopropyl-3-oxosuccinate (R01652). Non-enzymatic.

dTDP-L-Rha biosynthesis, Glc-1P => dTDP-L-Rha (module M00793, complete in this genome):
1) D-Glucose 1-phosphate <=> dTDP-glucose. dTTP + D-Glucose 1-phosphate <=> Diphosphate + dTDP-glucose (R02328, EC 2.7.7.24). Catalysed by glucose-1-phosphate thymidylyltransferase: rfbA (LCC91_10440).
2) dTDP-glucose <=> dTDP-4-oxo-6-deoxy-D-glucose. dTDP-glucose <=> dTDP-4-oxo-6-deoxy-D-glucose + H2O (R06513, EC 4.2.1.46). Catalysed by dTDP-glucose 4,6-dehydratase: rfbB (LCC91_10465).
3) dTDP-4-oxo-6-deoxy-D-glucose <=> dTDP-4-dehydro-beta-L-rhamnose (R06514, EC 5.1.3.13). Catalysed by dTDP-4-dehydrorhamnose 3,5-epimerase: rfbC (LCC91_10435).
4) dTDP-4-dehydro-beta-L-rhamnose <=> dTDP-L-rhamnose. dTDP-L-rhamnose + NADP+ <=> dTDP-4-dehydro-beta-L-rhamnose + NADPH + H+ (R02777, EC 1.1.1.133). Catalysed by dTDP-4-dehydrorhamnose reductase: rfbD (LCC91_10455).

Phenylalanine biosynthesis, chorismate => phenylpyruvate => phenylalanine (module M00024, complete in this genome):
1) Chorismate <=> Prephenate (R01715, EC 5.4.99.5). Catalysed by chorismate mutase / prephenate dehydratase: pheA (LCC91_02680).
2) Prephenate <=> Phenylpyruvate. Prephenate <=> Phenylpyruvate + H2O + CO2 (R01373, EC 4.2.1.51). Catalysed by chorismate mutase / prephenate dehydratase: pheA.
3) Phenylpyruvate <=> L-Phenylalanine. L-Phenylalanine + 2-Oxoglutarate <=> Phenylpyruvate + L-Glutamate (R00694, EC 2.6.1.57, 2.6.1.9). Catalysed by histidinol-phosphate aminotransferase: LCC91_06050, hisC; aromatic-amino-acid transaminase: LCC91_05495.

C5 isoprenoid biosynthesis, non-mevalonate pathway (module M00096, partly present):
1) D-Glyceraldehyde 3-phosphate + Pyruvate <=> 1-Deoxy-D-xylulose 5-phosphate. Pyruvate + D-Glyceraldehyde 3-phosphate <=> 1-Deoxy-D-xylulose 5-phosphate + CO2 (R05636, EC 2.2.1.7). Catalysed by 1-deoxy-D-xylulose-5-phosphate synthase: dxs (LCC91_06295).
2) 1-Deoxy-D-xylulose 5-phosphate <=> 2-C-Methyl-D-erythritol 4-phosphate. 2-C-Methyl-D-erythritol 4-phosphate + NADP+ <=> 1-Deoxy-D-xylulose 5-phosphate + NADPH + H+ (R05688, EC 1.1.1.267). Catalysed by 1-deoxy-D-xylulose-5-phosphate reductoisomerase: dxr (LCC91_05835).
3) 2-C-Methyl-D-erythritol 4-phosphate <=> 4-(Cytidine 5'-diphospho)-2-C-methyl-D-erythritol. 2-C-Methyl-D-erythritol 4-phosphate + CTP <=> 4-(Cytidine 5'-diphospho)-2-C-methyl-D-erythritol + Diphosphate (R05633, EC 2.7.7.60). Catalysed by 2-C-methyl-D-erythritol 4-phosphate cytidylyltransferase / 2-C-methyl-D-erythritol 2,4-cyclodiphosphate synthase: ispD (LCC91_04445).
4) 4-(Cytidine 5'-diphospho)-2-C-methyl-D-erythritol <=> 2-Phospho-4-(cytidine 5'-diphospho)-2-C-methyl-D-erythritol. 4-(Cytidine 5'-diphospho)-2-C-methyl-D-erythritol + ATP <=> 2-Phospho-4-(cytidine 5'-diphospho)-2-C-methyl-D-erythritol + ADP (R05634, EC 2.7.1.148). Catalysed by 4-diphosphocytidyl-2-C-methyl-D-erythritol kinase: LCC91_01680.
5) 2-Phospho-4-(cytidine 5'-diphospho)-2-C-methyl-D-erythritol <=> 2-C-Methyl-D-erythritol 2,4-cyclodiphosphate. 2-Phospho-4-(cytidine 5'-diphospho)-2-C-methyl-D-erythritol <=> 2-C-Methyl-D-erythritol 2,4-cyclodiphosphate + CMP (R05637, EC 4.6.1.12). Catalysed by 2-C-methyl-D-erythritol 4-phosphate cytidylyltransferase / 2-C-methyl-D-erythritol 2,4-cyclodiphosphate synthase: ispD.
6) 2-C-Methyl-D-erythritol 2,4-cyclodiphosphate <=> 1-Hydroxy-2-methyl-2-butenyl 4-diphosphate. 2-C-Methyl-D-erythritol 2,4-cyclodiphosphate + 2 Reduced ferredoxin <=> 1-Hydroxy-2-methyl-2-butenyl 4-diphosphate + H2O + 2 Oxidized ferredoxin (R08689, EC 1.17.7.1). Catalysed by (E)-4-hydroxy-3-methylbut-2-enyl-diphosphate synthase: ispG (LCC91_04095). Alternatively: 1-Hydroxy-2-methyl-2-butenyl 4-diphosphate + H2O + Oxidized flavodoxin <=> 2-C-Methyl-D-erythritol 2,4-cyclodiphosphate + Reduced flavodoxin (R10859, EC 1.17.7.3). Catalysed by (E)-4-hydroxy-3-methylbut-2-enyl-diphosphate synthase: ispG.
7) 1-Hydroxy-2-methyl-2-butenyl 4-diphosphate <=> Isopentenyl diphosphate. 1-Hydroxy-2-methyl-2-butenyl 4-diphosphate + 2 Reduced ferredoxin + 2 H+ <=> Isopentenyl diphosphate + 2 Oxidized ferredoxin + H2O (R05884, EC 1.17.7.4). Catalysed by 4-hydroxy-3-methylbut-2-en-1-yl diphosphate reductase: ispH (LCC91_08895).
8) Isopentenyl diphosphate <=> Dimethylallyl diphosphate. Reaction R01123. No gene is listed for this step.

Lysine biosynthesis, DAP aminotransferase pathway, aspartate => lysine (module M00527, partly present):
1) L-Aspartate <=> 4-Phospho-L-aspartate. Reaction R00480 (LCC91_02165), as in step 1 of module M00018.
2) 4-Phospho-L-aspartate <=> L-Aspartate 4-semialdehyde. Reaction R02291 (asd), as in step 2 of module M00018.
3) L-Aspartate 4-semialdehyde <=> (2S,4S)-4-Hydroxy-2,3,4,5-tetrahydrodipicolinate. L-Aspartate 4-semialdehyde + Pyruvate <=> (2S,4S)-4-Hydroxy-2,3,4,5-tetrahydrodipicolinate + H2O (R10147, EC 4.3.3.7). Catalysed by 4-hydroxy-tetrahydrodipicolinate synthase: dapA (LCC91_03545).
4) (2S,4S)-4-Hydroxy-2,3,4,5-tetrahydrodipicolinate <=> 2,3,4,5-Tetrahydrodipicolinate. 2,3,4,5-Tetrahydrodipicolinate + NAD+ + H2O <=> (2S,4S)-4-Hydroxy-2,3,4,5-tetrahydrodipicolinate + NADH + H+ (R04198, EC 1.17.1.8). Catalysed by 4-hydroxy-tetrahydrodipicolinate reductase: dapB (LCC91_11710). Alternatively: 2,3,4,5-Tetrahydrodipicolinate + NADP+ + H2O <=> (2S,4S)-4-Hydroxy-2,3,4,5-tetrahydrodipicolinate + NADPH + H+ (R04199, EC 1.17.1.8). Catalysed by 4-hydroxy-tetrahydrodipicolinate reductase: dapB.
5) 2,3,4,5-Tetrahydrodipicolinate <=> LL-2,6-Diaminoheptanedioate. Reaction R07613. No gene is listed for this step.
6) LL-2,6-Diaminoheptanedioate <=> meso-2,6-Diaminoheptanedioate (R02735, EC 5.1.1.7). Catalysed by diaminopimelate epimerase: dapF (LCC91_10920).
7) meso-2,6-Diaminoheptanedioate <=> L-Lysine. meso-2,6-Diaminoheptanedioate <=> L-Lysine + CO2 (R00451, EC 4.1.1.20). Catalysed by diaminopimelate decarboxylase: lysA (LCC91_10250).

Ornithine-ammonia cycle (module M00978, partly present):
1) Ammonia <=> L-Glutamine. ATP + L-Glutamate + Ammonia <=> ADP + Orthophosphate + L-Glutamine (R00253, EC 6.3.1.2). Catalysed by glutamine synthetase: glnA (LCC91_07510), LCC91_12185, LCC91_13705.
2) L-Glutamine <=> Carbamoyl phosphate. 2 ATP + L-Glutamine + HCO3- + H2O <=> 2 ADP + Orthophosphate + L-Glutamate + Carbamoyl phosphate (R00575, EC 6.3.5.5). Catalysed by carbamoyl-phosphate synthase large subunit: carB (LCC91_05780); carbamoyl-phosphate synthase small subunit: carA (LCC91_05785).
3) Carbamoyl phosphate <=> L-Citrulline. Carbamoyl phosphate + L-Ornithine <=> Orthophosphate + L-Citrulline (R01398, EC 2.1.3.3). Catalysed by ornithine carbamoyltransferase: argF (LCC91_02370).
4) L-Citrulline <=> N-(L-Arginino)succinate. ATP + L-Citrulline + L-Aspartate <=> AMP + Diphosphate + N-(L-Arginino)succinate (R01954, EC 6.3.4.5). Catalysed by argininosuccinate synthase: argG (LCC91_06630).
5) N-(L-Arginino)succinate <=> L-Arginine. N-(L-Arginino)succinate <=> Fumarate + L-Arginine (R01086, EC 4.3.2.1). Catalysed by argininosuccinate lyase: argH (LCC91_07560).
6) L-Arginine <=> CO2 + Ammonia. Reaction R13308. No gene is listed for this step.

C10-C20 isoprenoid biosynthesis, bacteria (module M00364, partly present):
1) Dimethylallyl diphosphate + Isopentenyl diphosphate <=> Geranyl diphosphate. Dimethylallyl diphosphate + Isopentenyl diphosphate <=> Diphosphate + Geranyl diphosphate (R01658, EC 2.5.1.1). Catalysed by farnesyl diphosphate synthase: LCC91_06300.
2) Geranyl diphosphate + Isopentenyl diphosphate <=> trans,trans-Farnesyl diphosphate. Geranyl diphosphate + Isopentenyl diphosphate <=> Diphosphate + trans,trans-Farnesyl diphosphate (R02003, EC 2.5.1.10). Catalysed by farnesyl diphosphate synthase: LCC91_06300.
3) trans,trans-Farnesyl diphosphate + Isopentenyl diphosphate <=> Geranylgeranyl diphosphate. Reaction R02061. No gene is listed for this step.

Further reactions:
* 3-Oxo-OPC8-CoA <=> OPC6-CoA. OPC6-CoA + Acetyl-CoA <=> CoA + 3-Oxo-OPC8-CoA (R07891, EC 2.3.1.16). Catalysed by acetyl-CoA acyltransferase: LCC91_05965, LCC91_07445.
* 3-Oxo-OPC6-CoA <=> OPC4-CoA. OPC4-CoA + Acetyl-CoA <=> CoA + 3-Oxo-OPC6-CoA (R07895, EC 2.3.1.16). Catalysed by acetyl-CoA acyltransferase: LCC91_05965, LCC91_07445.
* 3-Oxo-OPC4-CoA <=> (+)-7-Isojasmonic acid CoA. (+)-7-Isojasmonic acid CoA + Acetyl-CoA <=> CoA + 3-Oxo-OPC4-CoA (R07899, EC 2.3.1.16). Catalysed by acetyl-CoA acyltransferase: LCC91_05965, LCC91_07445.
* Geranylgeranyl diphosphate <=> Prephytoene diphosphate. 2 Geranylgeranyl diphosphate <=> Diphosphate + Prephytoene diphosphate (R02065, EC 2.5.1.32). Catalysed by 15-cis-phytoene synthase: hpnD (LCC91_06910).
* Prephytoene diphosphate <=> 15-cis-Phytoene. Prephytoene diphosphate <=> Diphosphate + 15-cis-Phytoene (R04218, EC 2.5.1.32). Catalysed by 15-cis-phytoene synthase: hpnD.
* Acetyl-CoA <=> Acetoacetyl-CoA. 2 Acetyl-CoA <=> CoA + Acetoacetyl-CoA (R00238, EC 2.3.1.16, 2.3.1.9). Catalysed by acetyl-CoA C-acetyltransferase: LCC91_00810, LCC91_05555, LCC91_05965; acetyl-CoA acyltransferase: LCC91_05965, LCC91_07445.
* trans-Anhydromevalonate 5-phosphate <=> Isopentenyl phosphate. trans-Anhydromevalonate 5-phosphate <=> Isopentenyl phosphate + CO2 (R12895, EC 4.1.1.126). Catalysed by flavin prenyltransferase: LCC91_04750.
* D-Ribulose 1,5-bisphosphate <=> 2-Phosphoglycolate + 3-Phospho-D-glycerate. D-Ribulose 1,5-bisphosphate + Oxygen <=> 3-Phospho-D-glycerate + 2-Phosphoglycolate (R03140, EC 4.1.1.39). Catalysed by ribulose-bisphosphate carboxylase large chain: LCC91_02415; ribulose-bisphosphate carboxylase small chain: LCC91_02420.
* 2-Phosphoglycolate <=> Glycolate. 2-Phosphoglycolate + H2O <=> Glycolate + Orthophosphate (R01334, EC 3.1.3.18). Catalysed by phosphoglycolate phosphatase: gph (LCC91_02625), LCC91_08195.
* Glycolate + Oxygen <=> Glyoxylate + Hydrogen peroxide (R00475, EC 1.1.3.15). Catalysed by glycolate dehydrogenase FAD-linked subunit: LCC91_00430; glycolate dehydrogenase FAD-binding subunit: glcE (LCC91_11135); glycolate dehydrogenase iron-sulfur subunit: glcF (LCC91_11140).
* Glyoxylate + L-Glutamate <=> 2-Oxoglutarate + Glycine. Glycine + 2-Oxoglutarate <=> Glyoxylate + L-Glutamate (R00372, EC 2.6.1.-). Catalysed by 2-aminoadipate transaminase: LCC91_04345.
* Glycine <=> L-Serine. 5,10-Methylenetetrahydrofolate + Glycine + H2O <=> Tetrahydrofolate + L-Serine (R00945, EC 2.1.2.1). Catalysed by glycine hydroxymethyltransferase: LCC91_08550.
* Hydroxypyruvate <=> D-Glycerate. D-Glycerate + NAD+ <=> Hydroxypyruvate + NADH + H+ (R01388, EC 1.1.1.81). Catalysed by glyoxylate/hydroxypyruvate/2-ketogluconate reductase: LCC91_03085; glyoxylate/hydroxypyruvate reductase: LCC91_00905.
* Hydroxypyruvate <=> D-Glycerate. D-Glycerate + NADP+ <=> Hydroxypyruvate + NADPH + H+ (R01392, EC 1.1.1.79, 1.1.1.81). Catalysed by glyoxylate/hydroxypyruvate/2-ketogluconate reductase: LCC91_03085; glyoxylate/hydroxypyruvate reductase: LCC91_00905.
* Glycine <=> Ammonia. Glycine + Tetrahydrofolate + NAD+ <=> 5,10-Methylenetetrahydrofolate + Ammonia + CO2 + NADH + H+ (R01221, EC 1.4.1.27). Catalysed by glycine cleavage system P protein (glycine dehydrogenase): gcvP (LCC91_06965); dihydrolipoyl dehydrogenase: lpdA (LCC91_05400), lpdA (LCC91_05740); glycine cleavage system T protein (aminomethyltransferase): gcvT (LCC91_06955); glycine cleavage system H protein: gcvH (LCC91_06960).
* 1,4-Dihydroxy-2-naphthoate + all-trans-Polyprenyl diphosphate <=> Demethylmenaquinol. all-trans-Polyprenyl diphosphate + 1,4-Dihydroxy-2-naphthoate <=> Demethylmenaquinol + Diphosphate + CO2 (R10757, EC 2.5.1.74). Catalysed by 1,4-dihydroxy-2-naphthoate polyprenyltransferase: LCC91_00785.
* Demethylmenaquinol <=> Menaquinol. Demethylmenaquinol + S-Adenosyl-L-methionine <=> Menaquinol + S-Adenosyl-L-homocysteine (R09736, EC 2.1.1.163). Catalysed by demethylmenaquinone methyltransferase / 2-methoxy-6-polyprenyl-1,4-benzoquinol methylase: LCC91_01070.
* 5-Methoxy-2-methyl-3-(all-trans-polyprenyl)benzene-1,4-diol <=> 3-Demethylubiquinol. 5-Methoxy-2-methyl-3-(all-trans-polyprenyl)benzene-1,4-diol + Reduced acceptor + Oxygen <=> 3-Demethylubiquinol + Acceptor + H2O (R12067, EC 1.14.99.60). Catalysed by 3-demethoxyubiquinol 3-hydroxylase: coq7 (LCC91_09345).
* D-Mannose 6-phosphate <=> D-Mannose 1-phosphate (R01818, EC 5.4.2.8). Catalysed by phosphomannomutase / phosphoglucomutase: LCC91_07100.
* Uroporphyrinogen III <=> Precorrin 2. 2 S-Adenosyl-L-methionine + Uroporphyrinogen III <=> 2 S-Adenosyl-L-homocysteine + Precorrin 2 (R03194, EC 2.1.1.107). Catalysed by uroporphyrin-III C-methyltransferase: cobA (LCC91_00510); uroporphyrin-III C-methyltransferase: LCC91_07540.
* Anthraniloyl-CoA <=> 2-Methylquinolin-4-ol. Anthraniloyl-CoA + 2 Malonyl-CoA <=> 2-Methylquinolin-4-ol + 3 CO2 + 3 CoA (R12049, EC 2.3.1.-). Catalysed by acyl carrier protein: acpP (LCC91_09835).
* Indoleglycerol phosphate <=> Indole. Indoleglycerol phosphate <=> Indole + D-Glyceraldehyde 3-phosphate (R02340, EC 4.2.1.20). Catalysed by tryptophan synthase alpha chain: trpA; tryptophan synthase beta chain: trpB; tryptophan synthase beta chain: LCC91_04405.
